One subsystem of SRR9275439.asm1 (Gibbons-Lab/2021_microbiome_course_data), a genome-scale metabolic model of an organism or community that the file does not name: 6 reactions and 4 genes.
The model file names no subsystems; reactions are grouped by the subsystem or pathway that their identifiers have in BiGG, VMH, KEGG or MetaCyc, so a group may be only a fragment of its pathway.

1. DACL
   4-aminobenzoate-glutamate + H2O + H+ <=> 4-Aminobenzoate + D-Glutamate  (cytosol)

2. Dihydropteroate synthase
   2 Amino 4 hydroxy 6 hydroxymethyl 7 8 dihydropteridine + 4-Aminobenzoate => Dihydropteroate + H2O  (cytosol)
   Genes: k141_101_56

3. Dihydrofolate:NAD+ oxidoreductase, EC 1.5.1.3
   Folate + H+ + NADH => 7,8-Dihydrofolate + NAD+  (cytosol)
   Genes: k141_110_91

4. Dihydroneopterin aldolase
   Dihydroneopterin => 2 Amino 4 hydroxy 6 hydroxymethyl 7 8 dihydropteridine + Glycolaldehyde  (cytosol)
   Genes: k141_113_115 or k141_38_10

5. 5,6,7,8-Tetrahydrofolate:NAD+ oxidoreductase, EC 1.5.1.3
   Folate + 2 H+ + 2 NADH => 2 NAD+ + 5,6,7,8-Tetrahydrofolate  (cytosol)
   Genes: k141_110_91

6. 5,6,7,8-Tetrahydrofolate:NADP+ oxidoreductase, EC 1.5.1.3
   Folate + 2 H+ + 2 NADPH => 2 NADP+ + 5,6,7,8-Tetrahydrofolate  (cytosol)
   Genes: k141_110_91

Genes: k141_110_91, k141_113_115, k141_38_10, k141_101_56

Subsystem: Folate biosynthesis